Cardiolipin Biosynthesis CL(14:0/18:3(9Z,12Z,15Z)/20:1(11Z)/22:1(13Z)) (SMP0096911, PW097934)

Organism: Drosophila melanogaster
Category: Metabolic

Description:
Cardiolipin (CL) is an important component of the inner mitochondrial membrane where it constitutes about 20% of the total lipid composition. It is essential for the optimal function of numerous enzymes that are involved in mitochondrial energy metabolism (Wikipedia). Cardiolipin biosynthesis occurs mainly in the mitochondria, but there also exists an alternative synthesis route for CDP-diacylglycerol that takes place in the endoplasmic reticulum. This second route may supplement this pathway. All membrane-localized enzymes are coloured dark green in the image. First, dihydroxyacetone phosphate (or glycerone phosphate) from glycolysis is used by the cytosolic enzyme glycerol-3-phosphate dehydrogenase [NAD(+)] to synthesize sn-glycerol 3-phosphate. Second, the mitochondrial outer membrane enzyme glycerol-3-phosphate acyltransferase esterifies an acyl-group to the sn-1 position of sn-glycerol 3-phosphate to form 1-acyl-sn-glycerol 3-phosphate (lysophosphatidic acid or LPA). Third, the enzyme 1-acyl-sn-glycerol-3-phosphate acyltransferase converts LPA into phosphatidic acid (PA or 1,2-diacyl-sn-glycerol 3-phosphate) by esterifying an acyl-group to the sn-2 position of the glycerol backbone. PA is then transferred to the inner mitochondrial membrane to continue cardiolipin synthesis. Fourth, magnesium-dependent phosphatidate cytidylyltransferase catalyzes the conversion of PA into CDP-diacylglycerol. Fifth, CDP-diacylglycerol--glycerol-3-phosphate 3-phosphatidyltransferase synthesizes phosphatidylglycerophosphate (PGP). Sixth, phosphatidylglycerophosphatase and protein-tyrosine phosphatase dephosphorylates PGP to form phosphatidylglycerol (PG). Last, cardiolipin synthase catalyzes the synthesis of cardiolipin by transferring a phosphatidyl group from a second CDP-diacylglycerol to PG. It requires a divalent metal cation cofactor.

Reactions and transport:
1. NADH + Dihydroxyacetone phosphate + Hydrogen Ion => NAD + Glycerol 3-phosphate; catalysed by Glycerol-3-phosphate dehydrogenase [NAD(+)], cytoplasmic (Gpdh)
2. Tetradecanoyl-CoA + Glycerol 3-phosphate => Coenzyme A + LPA(14:0/0:0); catalysed by BcDNA.GH07066 (mino)
3. alpha-Linolenoyl-CoA + LPA(14:0/0:0) => Coenzyme A + PA(14:0/18:3(9Z,12Z,15Z)); catalysed by 1-acyl-sn-glycerol-3-phosphate acyltransferase (Agpat1)
4. Transport: PA(14:0/18:3(9Z,12Z,15Z)) [Mitochondrial Outer Membrane] => PA(14:0/18:3(9Z,12Z,15Z)) [Mitochondrial Inner Membrane]
5. Cytidine triphosphate + PA(14:0/18:3(9Z,12Z,15Z)) => CDP-DG(14:0/18:3(9Z,12Z,15Z)) + Pyrophosphate; catalysed by Phosphatidate cytidylyltransferase (CdsA-RA); EC 2.7.7.41
6. CDP-DG(14:0/18:3(9Z,12Z,15Z)) + Glycerol 3-phosphate => Cytidine monophosphate + PGP(14:0/18:3(9Z,12Z,15Z)); catalysed by CDP-diacylglycerol--glycerol-3-phosphate 3-phosphatidyltransferase (PL D); EC 2.7.8.5
7. Water + PGP(14:0/18:3(9Z,12Z,15Z)) => PG(14:0/18:3(9Z,12Z,15Z)) + Phosphate; catalysed by Phosphatidylglycerophosphatase and protein-tyrosine phosphatase 1 (PTPMT1)
8. CDP-DG(20:1(11Z)/22:1(13Z)) + PG(14:0/18:3(9Z,12Z,15Z)) => Cytidine monophosphate + CL(14:0/18:3(9Z,12Z,15Z)/20:1(11Z)/22:1(13Z)); catalysed by Probable cardiolipin synthase (CMP-forming) (CLS)

Linked pathways:
Glycolysis via Dihydroxyacetone phosphate

Proteins:
Phosphatidate cytidylyltransferase (CdsA-RA, B6IDT4); BcDNA.GH07066 (mino, Q9Y137); 1-acyl-sn-glycerol-3-phosphate acyltransferase (Agpat1, Q9VYJ4); Glycerol-3-phosphate dehydrogenase [NAD(+)], cytoplasmic (Gpdh, Q9VML0); CDP-diacylglycerol--glycerol-3-phosphate 3-phosphatidyltransferase (PL D, Q9VE36); Phosphatidylglycerophosphatase and protein-tyrosine phosphatase 1 (PTPMT1, Q9VCI6); Probable cardiolipin synthase (CMP-forming) (CLS, Q9VBN4)

Metabolites:
CDP-DG(14:0/18:3(9Z,12Z,15Z)); CDP-DG(20:1(11Z)/22:1(13Z)); CL(14:0/18:3(9Z,12Z,15Z)/20:1(11Z)/22:1(13Z)); Coenzyme A; Cytidine monophosphate; Cytidine triphosphate; Dihydroxyacetone phosphate; Glycerol 3-phosphate; Hydrogen Ion; LPA(14:0/0:0); NAD; NADH; PA(14:0/18:3(9Z,12Z,15Z)); PG(14:0/18:3(9Z,12Z,15Z)); PGP(14:0/18:3(9Z,12Z,15Z)); Phosphate; Pyrophosphate; Tetradecanoyl-CoA; Water; alpha-Linolenoyl-CoA